One subsystem of filtered-Reactions.tbl (DriesClose/Validation-PaRMMoSaHN), a genome-scale metabolic model of an organism or community that the file does not name: 13 reactions and 3 genes.

reaction | equation | compartment | EC | gene rule | PMID
Adenosine aminohydrolase | H2O + H+ + Adenosine -> NH3 + Inosine | cytosol | 3.5.4.4 | BCPNCO_15355 | -
inosine:phosphate alpha-D-ribosyltransferase | Phosphate + Inosine <-> Ribose 1-phosphate + HYXN | cytosol | 2.4.2.1 | BCPNCO_10610 | -
Deoxyinosine:orthophosphate ribosyltransferase | Phosphate + Deoxyinosine <-> HYXN + deoxyribose-1-phosphate | cytosol | 2.4.2.2, 2.4.2.4 | BCPNCO_08025 or BCPNCO_10610 | -
Deoxyguanosine:orthophosphate ribosyltransferase | Phosphate + Deoxyguanosine <-> Guanine + deoxyribose-1-phosphate | cytosol | 2.4.2.2, 2.4.2.4 | BCPNCO_08025 or BCPNCO_10610 | -
guanosine:phosphate alpha-D-ribosyltransferase | Phosphate + Guanosine <-> Ribose 1-phosphate + Guanine | cytosol | 2.4.2.1 | BCPNCO_10610 | -
Adenosine:phosphate alpha-D-ribosyltransferase | Phosphate + Adenosine <-> Adenine + Ribose 1-phosphate | cytosol | 2.4.2.1 | BCPNCO_10610 | -
Deoxyadenosine:orthophosphate ribosyltransferase | Phosphate + Deoxyadenosine <-> Adenine + deoxyribose-1-phosphate | cytosol | 2.4.2.1 | BCPNCO_10610 | -
deoxyuridine:orthophosphate 2-deoxy-D-ribosyltransferase | Phosphate + Deoxyuridine <-> Uracil + deoxyribose-1-phosphate | cytosol | 2.4.2.2, 2.4.2.4 | BCPNCO_08025 or BCPNCO_10610 | -
purine-nucleoside:phosphate ribosyltransferase | Phosphate + Nebularine <-> Ribose 1-phosphate + Purine | cytosol | 2.4.2.1 | BCPNCO_10610 | -
N-Ribosylnicotinamide:orthophosphate ribosyltransferase | Phosphate + N-Ribosylnicotinamide -> H+ + Ribose 1-phosphate + Nicotinamide | cytosol | 2.4.2.1 | BCPNCO_10610 | -
Nicotinate D-ribonucleoside:orthophosphate ribosyltransferase | Phosphate + Nicotinate D-ribonucleoside -> H+ + Ribose 1-phosphate + Niacin | cytosol | 2.4.2.1 | BCPNCO_10610 | -
Xanthosine:orthophosphate ribosyltransferase | Phosphate + Xanthosine -> Ribose 1-phosphate + XAN | cytosol | 2.4.2.1 | BCPNCO_10610 | -
Deoxyadenosine aminohydrolase | H2O + H+ + Deoxyadenosine -> NH3 + Deoxyinosine | cytosol | 3.5.4.4 | BCPNCO_15355 | -

Genes: BCPNCO_15355, BCPNCO_10610, BCPNCO_08025

Subsystem: purine deoxyribonucleosides degradation I